1739529.0 (lanl/friendlyNets): Exchange and demand reactions
Organism: Porphyromonas sp. HMSC077F02
68 reactions.

Boundary reactions, extracellular space, both ways: H+; Adenosine; Pb; Deoxyuridine; Cd2+; Cbl; Inosine; Cytidine; Cu2+; Thymidine; chromate; K+; Phosphate; Deoxyadenosine; Zn2+; Uridine; Deoxycytidine; Deoxyguanosine; Deoxyinosine; Vitamin B12r; Cytosine; Fe2+; L-Lactate; Formate; Na+; Guanosine; Cl-; Hg2+; Sulfate; BIOT; Vitamin B12; Uracil; Adenine; Calomide; Oxalate; H2O; Mg; fe3; O2; CO2.

Boundary reactions, cytosol, leaves the system: S-Adenosyl-4-methylthio-2-oxobutanoate; Biomass; glycogen(n-1).

Boundary reactions, extracellular space, enters the system: L-Lysine; Gly-Gln; Thiamin; Mn2+; gly-pro-L; Spermidine; Folate; L-Tryptophan; Maltohexaose; GSH; Co2+; Ca2+; Putrescine; Ala-Leu; Ala-His; BET; Sucrose; Heme; Succinate; L-Isoleucine; L-Valine; L-Arginine; PAN; 1,2-Diacyl-sn-glycerol dioctadecanoyl; Ala-Ala.